Naive_SpecificModel_matlab (HelikarLab/COMO): Protein formation
Organism: Homo sapiens
2 reactions.

reaction | equation | compartment | EC | gene rule | PMID
PROTEIN_BS: PROTEIN BS | 0.6 L-Alanine + 0.377 L-Arginine + 0.2881 L-Asparagine + 0.359 L-Aspartate + 0.145 L-Cysteine + 0.322 L-Glutamine + 0.386 L-Glutamate + 0.538 Glycine + 0.143 L-Histidine + 0.324 L-Isoleucine + 0.564 L-Leucine + 0.57 L-Lysine + 0.138 L-Methionine + 0.219 L-Phenylalanine + 0.313 L-Proline + 0.43 L-Serine + 0.386 L-Threonine + 0.044 L-Tryptophan + 0.182 L-Tyrosine + 0.416 L-Valine → protein | cytoplasm | - | - | -
Boundary reactions, cytoplasm, leaves the system: protein.